SRR9222331.asm1 (Gibbons-Lab/2021_microbiome_course_data): Reactions with no subsystem
Organism: an organism or community that the file does not name
36 reactions and 24 genes.

- NADH + Phenylacetaldehyde ⇌ NAD+ + Phenylethyl alcohol in the cytosol. Aryl alcohol dehydrogenase, no gene assigned.
- N6 Acetyl LL 2 6 diaminoheptanedioate + H2O + H+ → LL-2,6-Diaminoheptanedioate + Acetate in the cytosol. Acetyl diaminopimelate deacetylase, encoded by k79_45_3.
- O Acetyl L homoserine + L-Cysteine ⇌ Acetate + L-Cystathionine + H+ in the cytosol. Metb1 (rev), no gene assigned.
- 3'-Phosphoadenylylselenate + Reduced thioredoxin → 2 H+ + Adenosine 3',5'-bisphosphate + Selenite + Oxidized thioredoxin in the cytosol. Phosphoadenylyl selenate reductase  thioredoxin, encoded by k79_27_23 or k79_89_9.
- 5-amino-1-(5-phospho-D-ribosyl)imidazole + ATP + CO2 + H2O → 5-Carboxyamino-1-(5-phospho-D-ribosyl)imidazole + ADP + 2 H+ + Phosphate in the cytosol. Phosphoribosylaminoimidazole carboxylase, encoded by k79_129_77.
- 5-Carboxyamino-1-(5-phospho-D-ribosyl)imidazole → 5-amino-1-(5-phospho-D-ribosyl)imidazole-4-carboxylate in the cytosol. Phosphoribosylaminoimidazole carboxymutase, encoded by k79_129_76.
- ATP + Ammonia + UTP → ADP + CTP + H+ + Phosphate in the cytosol. CTP synthase (NH3), encoded by k79_38_1.
- 0.000223 10-Formyltetrahydrofolate + 0.513689 L-Alanine + 0.000223 S-Adenosyl-L-methionine + 0.295792 L-Arginine + 0.241055 L-Asparagine + 0.241055 L-Aspartate + 54.1248 ATP + 0.005205 Calcium + 0.005205 Chloride + 0.000576 CoA + 0.0001 Co2+ + 0.133508 CTP + 0.000709 Copper + 0.09158 L-Cysteine + 0.026166 DATP + 0.027017 DCTP + 0.027017 DGTP + 0.026166 DTTP + 0.000223 FAD + 0.006715 Fe2+ + 0.007808 Iron (Fe3+) + 0.26316 L-Glutamine + 0.26316 L-Glutamate + 0.612638 Glycine + 0.215096 GTP + 48.6015 H2O + 0.094738 L-Histidine + 0.290529 L-Isoleucine + 0.195193 Potassium + 0.450531 L-Leucine + 0.343161 L-Lysine + 0.153686 L-Methionine + 0.008675 Magnesium + 0.000223 5,10-Methylenetetrahydrofolate + 0.000691 Manganese + 0.0001 Menaquinol 8 + 0.001831 NAD+ + 0.000447 NADP+ + 0.185265 L-Phenylalanine + 0.221055 L-Proline + 0.000223 Pyridoxal 5'-phosphate + 0.000223 Riboflavin C17H20N4O6 + 0.215792 L-Serine + 0.004338 Sulfate + 0.000223 5,6,7,8-Tetrahydrofolate + 0.000223 Thiamine diphosphate + 0.253687 L-Threonine + 0.056843 L-Tryptophan + 0.137896 L-Tyrosine + 0.1 Undecaprenyl-diphospho-N-acetylmuramoyl-(N-acetylglucosamine)-L-ala-D-glu-meso-2,6-diaminopimeloyl-D-ala-D-ala + 0.144104 UTP + 0.423162 L-Valine + 0.000341 Zinc → 53.95 ADP + 53.95 H+ + 53.9457 Phosphate + 0.773903 Diphosphate in the cytosol. Biomass reaction, no gene assigned.
- 1,4-Dihydroxy-2-naphthoate + NAD+ + All-trans-Octaprenyl diphosphate → 2-Demethylmenaquinone 8 + CO2 + NADH + Diphosphate in the cytosol. 1 4 dihydroxy 2 naphthoate octaprenyltransferase, no gene assigned.
- N2-Formyl-N1-(5-phospho-D-ribosyl)glycinamide + 2 H+ + 5,6,7,8-Tetrahydrofolate → N1-(5-Phospho-D-ribosyl)glycinamide + H2O + 5,10-Methenyltetrahydrofolate in the cytosol. FGFT, encoded by k79_129_82.
- Fumarate + H+ + NADH → NAD+ + Succinate in the cytosol. Fumarate reductase NADH, encoded by k79_121_61.
- D-Galactose ⇌ Alpha D galactose in the cytosol. Aldose 1 epimerase, no gene assigned.
- Alpha D galactose + ATP → ADP + Alpha-D-Galactose 1-phosphate + H+ in the cytosol. Galactokinase, encoded by k79_40_50.
- ATP + L-Glutamate + Ammonia → ADP + L-Glutamine + Phosphate in the cytosol. Glutamine synthetase, encoded by k79_45_25.
- ATP + L-Glutamate + TRNA (Glu) → AMP + L-Glutamyl-tRNA(Glu) + Diphosphate in the cytosol. Glutamyl tRNA synthetase, encoded by k79_132_10.
- Glutaredoxin (oxidized) + 2 Reduced glutathione → Glutaredoxin (reduced) + Oxidized glutathione in the cytosol. Glutaredoxin reductase (EC 1.8.4.2), no gene assigned.
- H+ + Bicarbonate ⇌ Carbonic acid in the cytosol. Carboxylic acid dissociation, spontaneous (no gene).
- H2O + 4 Porphobilinogen → 4 H+ + Hydroxymethylbilane + 4 Ammonia in the cytosol. Hydroxymethylbilane synthase, encoded by k79_41_4.
- 2-C-methyl-D-erythritol 2,4-cyclodiphosphate + 2 Reduced ferredoxin + H+ → 2 Oxidized ferredoxin + 1-hydroxy-2-methyl-2-(E)-butenyl 4-diphosphate + H2O in the cytosol. 2C-methyl-D-erythritol 2,4 cyclodiphosphate dehydratase (FRDX), encoded by k79_111_59.
- Hydrogen peroxide + H+ + NADH → 2 H2O + NAD+ in the cytosol. NADH peroxidase (EC 1.11.1.1), encoded by k79_35_1 or (k79_44_1 and k79_64_29).
- 6 Reduced ferredoxin + 7 H+ + Nitrite → 6 Oxidized ferredoxin + 2 H2O + Ammonia in the cytosol. Ferredoxin-Nitrite Reductase, encoded by k79_121_67.
- H+ + NADH + O2 → Hydrogen peroxide + NAD+ in the cytosol. NADH oxidase (EC 1.6.3.1, 1.6.3.3), encoded by k79_27_30 or k79_35_1 or (k79_40_43 and k79_40_44).
- Farnesyl diphosphate + 4 Isopentenyl diphosphate → All-trans-Heptaprenyl diphosphate + 4 Diphosphate in the cytosol. Prenyl transferase, encoded by k79_74_76.
- 3-Phosphohydroxypyruvate + L-Glutamate ⇌ 2-Oxoglutarate + O-Phospho-L-serine in the cytosol. Phosphoserine aminotransferase, encoded by k79_129_85.
- H2O + O-Phospho-L-serine → Phosphate + L-Serine in the cytosol. O-phospho-L-serine phosphohydrolase, no gene assigned.
- L-Threonine → 2-Oxobutanoate + H+ + Ammonia in the cytosol. L-threonine deaminase, encoded by k79_132_15.
- 4-Methyl-2-oxopentanoate + L-Tyrosine ⇌ 3-(4-Hydroxyphenyl)pyruvate + L-Leucine in the cytosol. Aromatic amino acid aminotransferase tyrosine, encoded by k79_109_8.
- (S)-3-Methyl-2-oxopentanoate + L-Tyrosine ⇌ 3-(4-Hydroxyphenyl)pyruvate + L-Isoleucine in the cytosol. Aromatic amino acid aminotransferase tyrosine, encoded by k79_109_8.
- Phenylpyruvate + L-Tyrosine ⇌ 3-(4-Hydroxyphenyl)pyruvate + L-Phenylalanine in the cytosol. Aromatic amino acid aminotransferase tyrosine, encoded by k79_109_8.
- Indolepyruvate + L-Tyrosine ⇌ 3-(4-Hydroxyphenyl)pyruvate + L-Tryptophan in the cytosol. Aromatic amino acid aminotransferase tyrosine, encoded by k79_109_8.
- Indolepyruvate + L-Phenylalanine ⇌ Phenylpyruvate + L-Tryptophan in the cytosol. Aromatic amino acid aminotransferase phenylalanine, encoded by k79_109_8.
- 4-Methyl-2-oxopentanoate + L-Phenylalanine ⇌ L-Leucine + Phenylpyruvate in the cytosol. Aromatic amino acid aminotransferase phenylalanine, encoded by k79_109_8.
- 4-Methyl-2-oxopentanoate + L-Tryptophan ⇌ Indolepyruvate + L-Leucine in the cytosol. Aromatic amino acid aminotransferase tryptophan, encoded by k79_109_8.
- (S)-3-Methyl-2-oxopentanoate + L-Tryptophan ⇌ L-Isoleucine + Indolepyruvate in the cytosol. Aromatic amino acid aminotransferase tryptophan, encoded by k79_109_8.
- (S)-3-Methyl-2-oxopentanoate + L-Phenylalanine ⇌ L-Isoleucine + Phenylpyruvate in the cytosol. Aromatic amino acid aminotransferase phenylalanine, encoded by k79_109_8.
- Chorismate + Ammonia → Anthranilate + H2O + Pyruvate in the cytosol. Anthranilate synthase (NH3), no gene assigned.